One subsystem of Flavobacterium_sp._MED217_SEED_model (yw595/SEED), a genome-scale metabolic model of Leeuwenhoekiella blandensis MED217: 5 reactions and 4 genes.
The model file names no subsystems; reactions are grouped by the subsystem or pathway that their identifiers have in BiGG, VMH, KEGG or MetaCyc, so a group may be only a fragment of its pathway.

- NADPH + O2 + H+ + L-Kynurenine -> H2O + NADP + 3-Hydroxy-L-kynurenine in the cytosol. L-Kynurenine,NADPH:oxygen oxidoreductase (3-hydroxylating) (EC 1.14.13.9), encoded by peg.653.
- H2O + 3-Hydroxy-L-kynurenine -> L-Alanine + H+ + 3-Hydroxyanthranilate in the cytosol. 3-Hydroxy-L-kynurenine hydrolase (EC 3.7.1.3), encoded by peg.652.
- O2 + 3-Hydroxyanthranilate -> H+ + 2-Amino-3-carboxymuconate semialdehyde in the cytosol. 3-Hydroxyanthranilate:oxygen 3,4-oxidoreductase (decyclizing) (EC 1.13.11.6), encoded by peg.37.
- 2-Amino-3-carboxymuconate semialdehyde -> H2O + Quinolinate in the cytosol. rxn02989, encoded by peg.37.
- O2 + L-Tryptophan -> N-Formylkynurenine in the cytosol. L-tryptophan:oxygen 2,3-oxidoreductase (decyclizing) (EC 1.13.11.11), encoded by peg.115.

Subsystem: Tryptophan metabolism